Lactobacillus brevis strain JK09-- (Tjmoutinho/Lactobacillus): Starch and sucrose metabolism
Organism: Levilactobacillus brevis
9 reactions and 12 genes.
The model file names no subsystems; reactions are grouped by the subsystem or pathway that their identifiers have in BiGG, VMH, KEGG or MetaCyc, so a group may be only a fragment of its pathway.

- Phosphate + TRHL <=> D-Glucose + beta-D-Glucose 1-phosphate in the cytosol. alpha,alpha-Trehalose:orthophosphate beta-D-glucosyltransferase (EC 2.4.1.64), encoded by (1580_._132_._peg_._1419 or 1580_._132_._peg_._1977) and 1580_._132_._peg_._1977.
- Phosphate + Maltose <=> D-Glucose + beta-D-Glucose 1-phosphate in the cytosol. Maltose:phosphate 1-beta-D-glucosyltransferase (EC 2.4.1.8), encoded by (1580_._132_._peg_._1419 or 1580_._132_._peg_._1977) and 1580_._132_._peg_._1977.
- H2O + Amylotriose <=> D-Glucose + Maltose in the cytosol. Maltodextrin glucosidase (maltotriose) (EC 2.4.1.8, 3.2.1.20), encoded by 1580_._132_._peg_._1968.
- H2O + Starch <=> D-Glucose + Amylose in the cytosol. Dextrin 6-alpha-D-glucanohydrolase (EC 3.2.1.33), encoded by 1580_._132_._peg_._563 or 1580_._132_._peg_._779.
- H2O + TRHL <=> 2 D-Glucose in the cytosol. alpha,alpha-Trehalose glucohydrolase (EC 3.2.1.28), encoded by 1580_._132_._peg_._198.
- H2O + Maltose => 2 D-Glucose in the cytosol. maltose glucohydrolase (EC 3.2.1.20), encoded by 1580_._132_._peg_._1968 or (1580_._132_._peg_._1094 or 1580_._132_._peg_._197).
- beta-D-Glucose 1-phosphate <=> beta-D-Glucose 6-phosphate in the cytosol. beta-D-Glucose 1-phosphate 1,6-phosphomutase (EC 5.4.2.6), encoded by (1580_._132_._peg_._1204 or 1580_._132_._peg_._1304) or (1580_._132_._peg_._1204 or 1580_._132_._peg_._1304).
- H2O + CELB => 2 beta-D-Glucose in the cytosol. cellobiose glucohydrolase (EC 3.2.1.21), encoded by 1580_._132_._peg_._1356 or 1580_._132_._peg_._1876.
- H2O + CELB => 2 D-Glucose in the cytosol. cellobiose glucohydrolase (EC 3.2.1.21, 3.2.1.74), encoded by 1580_._132_._peg_._1356 or 1580_._132_._peg_._1876.